Citric Acid Cycle in an organism or community that the file does not name
Subsystem of Skeletal Muscle ['T1(81365)'] (ACabbia/tissueModels-distance), a genome-scale metabolic model of an organism or community that the file does not name. It holds 16 reactions and 24 genes.
The model file names no subsystems; reactions are grouped by the subsystem or pathway that their identifiers have in BiGG, VMH, KEGG or MetaCyc, so a group may be only a fragment of its pathway.

1. ATP-Citrate lyase, EC 2.3.3.8, 4.1.3.6
   ATP(4-) + citrate(3-) + coenzyme A(4-) => acetyl-CoA(4-) + ADP(3-) + oxaloacetate(2-) + phosphate  (cytoplasm)
   Genes: HGNC:115

2. malate dehydrogenase, EC 1.1.1.299, 1.1.1.37
   (S)-malate(2-) + NAD(1-) <=> H+ + NADH(2-) + oxaloacetate(2-)  (cytoplasm)
   Genes: HGNC:17836 or HGNC:6970

3. aconitase, EC 4.2.1.3
   citrate(3-) <=> isocitrate(3-)  (cytoplasm)
   Genes: HGNC:117 or HGNC:6115

4. isocitrate dehydrogenase (NADP)
   isocitrate(3-) + NADP(3-) => 2-oxoglutarate(2-) + CO2 + NADPH(4-)  (cytoplasm)
   Genes: HGNC:5382

5. Citrate lyase, EC 4.1.3.6
   citrate(3-) => acetate + oxaloacetate(2-)  (cytoplasm)

6. fumarase, EC 4.2.1.2
   fumarate(2-) + H2O <=> (S)-malate(2-)  (cytoplasm)
   Genes: HGNC:3700

7. Isocitrate dehydrogenase (NADP+), EC 1.1.1.42
   isocitrate(3-) + NADP(3-) => 2-oxoglutarate(2-) + CO2 + NADPH(4-)  (peroxisome)
   Genes: HGNC:5382

8. succinate dehydrogenase, EC 1.3.5.1
   FAD + succinate(2-) <=> FADH2(2-) + fumarate(2-)  (mitochondrion)
   Genes: HGNC:10680 and HGNC:10681 and HGNC:10682 and HGNC:10683

9. fumarase, mitochondrial, EC 4.2.1.2
   fumarate(2-) + H2O <=> (S)-malate(2-)  (mitochondrion)
   Genes: HGNC:3700

10. malate dehydrogenase, mitochondrial, EC 1.1.1.299, 1.1.1.37
   (S)-malate(2-) + NAD(1-) <=> H+ + NADH(2-) + oxaloacetate(2-)  (mitochondrion)
   Genes: HGNC:6970 or HGNC:6971

11. citrate synthase, EC 2.3.3.1, 2.3.3.16, 2.3.3.3
   acetyl-CoA(4-) + H2O + oxaloacetate(2-) => citrate(3-) + coenzyme A(4-) + H+  (mitochondrion)
   Genes: HGNC:2422

12. Aconitate hydratase, EC 4.2.1.3
   citrate(3-) <=> isocitrate(3-)  (mitochondrion)
   Genes: HGNC:117 or HGNC:118

13. Isocitrate dehydrogenase (NAD+), EC 1.1.1.286, 1.1.1.41
   isocitrate(3-) + NAD(1-) => 2-oxoglutarate(2-) + CO2 + NADH(2-)  (mitochondrion)
   Genes: HGNC:5384 and HGNC:5385 and HGNC:5386

14. 2-oxoglutarate dehydrogenase, EC 1.2.1.52, 1.2.4.2, 1.8.1.4
   2-oxoglutarate(2-) + coenzyme A(4-) + NAD(1-) => CO2 + NADH(2-) + succinyl-CoA(5-)  (mitochondrion)
   Genes: HGNC:21350 and HGNC:2898 and HGNC:2911 and HGNC:8124

15. Succinate--CoA ligase (GDP-forming), EC 6.2.1.4
   coenzyme A(4-) + GTP(4-) + succinate(2-) <=> GDP(3-) + phosphate + succinyl-CoA(5-)  (mitochondrion)
   Genes: HGNC:11449 and HGNC:11450

16. Succinate--CoA ligase (ADP-forming), EC 6.2.1.5
   ATP(4-) + coenzyme A(4-) + succinate(2-) <=> ADP(3-) + phosphate + succinyl-CoA(5-)  (mitochondrion)
   Genes: HGNC:11448 and HGNC:11449